Pathway: Biosynthesis of amino acids - Borrelia turcica
KEGG pathway btur01230
Organism: Borrelia turcica (Prokaryotes > Bacteria > Spirochaetota > Borrelia)
Projected from a reference pathway through KEGG orthologs, so not all of it need apply to this organism.
Class: Pathway map

Glycolysis, core module involving three-carbon compounds (module M00002, complete in this genome):
(1) Glycerone phosphate <=> D-Glyceraldehyde 3-phosphate. D-Glyceraldehyde 3-phosphate <=> Glycerone phosphate (R01015, EC 5.3.1.1). Catalysed by triosephosphate isomerase (TIM): DB313_00280.
(2) D-Glyceraldehyde 3-phosphate <=> 3-Phospho-D-glyceroyl phosphate. D-Glyceraldehyde 3-phosphate + Orthophosphate + NAD+ <=> 3-Phospho-D-glyceroyl phosphate + NADH + H+ (R01061, EC 1.2.1.12). Catalysed by glyceraldehyde 3-phosphate dehydrogenase (phosphorylating): gap (DB313_00290).
(3) 3-Phospho-D-glyceroyl phosphate <=> 3-Phospho-D-glycerate. ATP + 3-Phospho-D-glycerate <=> ADP + 3-Phospho-D-glyceroyl phosphate (R01512, EC 2.7.2.3). Catalysed by phosphoglycerate kinase: pgk (DB313_00285).
(4) 3-Phospho-D-glycerate <=> 2-Phospho-D-glycerate. 2-Phospho-D-glycerate <=> 3-Phospho-D-glycerate (R01518, EC 5.4.2.11). Catalysed by 2,3-bisphosphoglycerate-dependent phosphoglycerate mutase: DB313_03445.
(5) 2-Phospho-D-glycerate <=> Phosphoenolpyruvate. 2-Phospho-D-glycerate <=> Phosphoenolpyruvate + H2O (R00658, EC 4.2.1.11). Catalysed by enolase 1/2/3: eno (DB313_01730).
(6) Phosphoenolpyruvate => Pyruvate. ATP + Pyruvate <=> ADP + Phosphoenolpyruvate (R00200, EC 2.7.1.40). Catalysed by pyruvate kinase: pyk (DB313_01785).

Cysteine biosynthesis, methionine => cysteine (module M00609, partly present):
(1) L-Methionine => S-Adenosyl-L-methionine. Orthophosphate + Diphosphate + S-Adenosyl-L-methionine <=> ATP + L-Methionine + H2O (R00177, EC 2.5.1.6). Catalysed by S-adenosylmethionine synthetase: metK (DB313_01915).
(2) S-Adenosyl-L-methionine => S-Adenosyl-L-homocysteine. Reaction R10404. No gene is listed for this step.
(3) S-Adenosyl-L-homocysteine => S-Ribosyl-L-homocysteine. S-Adenosyl-L-homocysteine + H2O <=> S-Ribosyl-L-homocysteine + Adenine (R00194, EC 3.2.2.9). Catalysed by adenosylhomocysteine nucleosidase: DB313_01910.
(4) S-Ribosyl-L-homocysteine => L-Homocysteine. S-Ribosyl-L-homocysteine <=> (S)-4,5-Dihydroxypentane-2,3-dione + L-Homocysteine (R01291, EC 4.4.1.21). Catalysed by S-ribosylhomocysteine lyase: DB313_01920.
(5) L-Homocysteine => L-Cystathionine. Reaction R10305. No gene is listed for this step.
(6) L-Cystathionine => L-Cysteine. Reaction R01001. No gene is listed for this step.

Formaldehyde assimilation, ribulose monophosphate pathway (module M00345, partly present):
(1) D-Ribulose 5-phosphate + Formaldehyde <=> D-arabino-Hex-3-ulose 6-phosphate. Reaction R05338. No gene is listed for this step.
(2) D-arabino-Hex-3-ulose 6-phosphate <=> D-Fructose 6-phosphate. Reaction R05339. No gene is listed for this step.
(3) D-Fructose 6-phosphate <=> D-Fructose 1,6-bisphosphate. ATP + D-Fructose 6-phosphate <=> ADP + D-Fructose 1,6-bisphosphate (R00756, EC 2.7.1.11). Catalysed by 6-phosphofructokinase 1: DB313_03805.
(4) D-Fructose 1,6-bisphosphate <=> D-Glyceraldehyde 3-phosphate. D-Fructose 1,6-bisphosphate <=> Glycerone phosphate + D-Glyceraldehyde 3-phosphate (R01068, EC 4.1.2.13). Catalysed by fructose-bisphosphate aldolase, class II: fbaA (DB313_02315).

Further reactions:
  N-Succinyl-LL-2,6-diaminoheptanedioate => LL-2,6-Diaminoheptanedioate. N-Succinyl-LL-2,6-diaminoheptanedioate + H2O <=> Succinate + LL-2,6-Diaminoheptanedioate (R02734, EC 3.5.1.18). Catalysed by succinyl-diaminopimelate desuccinylase: DB313_02985.
  Carbamoyl phosphate + L-Ornithine => L-Citrulline. Carbamoyl phosphate + L-Ornithine <=> Orthophosphate + L-Citrulline (R01398, EC 2.1.3.3). Catalysed by ornithine carbamoyltransferase: argF (DB313_04425).
  D-Ribulose 5-phosphate <=> D-Ribose 5-phosphate. D-Ribose 5-phosphate <=> D-Ribulose 5-phosphate (R01056, EC 5.3.1.6). Catalysed by ribose 5-phosphate isomerase A: rpiA (DB313_03440).
  D-Ribose 5-phosphate => 5-Phospho-alpha-D-ribose 1-diphosphate. ATP + D-Ribose 5-phosphate <=> AMP + 5-Phospho-alpha-D-ribose 1-diphosphate (R01049, EC 2.7.6.1). Catalysed by ribose-phosphate pyrophosphokinase: DB313_02845.
  Glycine <=> L-Serine. 5,10-Methylenetetrahydrofolate + Glycine + H2O <=> Tetrahydrofolate + L-Serine (R00945, EC 2.1.2.1). Catalysed by glycine hydroxymethyltransferase: glyA (DB313_03135).

Modules complete in this genome:
  Glycolysis, core module involving three-carbon compounds (M00002)
  PRPP biosynthesis, ribose-5P => PRPP (M00005)
